One subsystem of Model Exported from COBRA Toolbox (emilpaulitz/PCM), a genome-scale metabolic model of an organism or community that the file does not name: 4 reactions and 2 genes.

reaction | equation | compartment | EC | gene rule | PMID
chorismate hydroxymutase | 2 H+, proton + Chorismate + 2.85024 prot_Q9M9V6 => Isochorismate | chloroplast | 5.4.4.2 | At1g18870 | -
chorismate hydroxymutase (reversible) | Isochorismate + 9.62747 prot_Q9M9V6 => 2 H+, proton + Chorismate | chloroplast | 5.4.4.2 | At1g18870 | -
chorismate hydroxymutase | 2 H+, proton + Chorismate + 2.85887 prot_Q9S7H8 => Isochorismate | chloroplast | 5.4.4.2 | At1g74710 | -
chorismate hydroxymutase (reversible) | Isochorismate + 9.65664 prot_Q9S7H8 => 2 H+, proton + Chorismate | chloroplast | 5.4.4.2 | At1g74710 | -

Genes: At1g18870, At1g74710

Subsystem: MetaCyc:salicylate biosynthesis II